One subsystem of AGORA2 Streptococcus agalactiae FSL S3 170, a genome-scale metabolic model of Streptococcus agalactiae FSL S3 170, version 2.01: 4 reactions and 9 genes.

reaction | equation | compartment | EC | gene rule | PMID
CDP-3,6-dideoxy-D-glucose 2-epimerase | CDP-3,6-dideoxy-D-glucose <-> CDP-3,6-dideoxy-D-mannose | cytosol | - | WP_000717638.1 or SAG0034_RS19110 | -
Glucose-1-Phosphate Thymidylyltransferase | dTTP + D-Glucose 1-phosphate + H+ -> dTDP-glucose(2-) + Diphosphate | cytosol | 2.7.7.24 | rfbA or SAG0034_RS0112135 | -
DTDPglucose 4, 6-Dehydratase | dTDP-glucose(2-) -> dTDP-4-dehydro-6-deoxy-alpha-D-glucose(2-) + H2O | cytosol | 4.2.1.46 | SAG0034_RS16690 or SAG0034_RS18540 or WP_000134283.1 | -
ATP:D-ribose-5-phosphate 1-phosphotransferase | ATP + alpha-D-Ribose 5-phosphate <-> ADP + H+ + D-Ribose 1,5-bisphosphate | cytosol | - | SAG0034_RS13940 or QOR44_RS05390 | -

Subsystem: Nucleotide sugar metabolism